Lactobacillus acetotolerans DSM 20749 = JCM 3825 (Tjmoutinho/Lactobacillus): Pentose phosphate pathway
Organism: Lactobacillus acetotolerans DSM 20749 = JCM 3825
14 reactions and 22 genes.
The model file names no subsystems; reactions are grouped by the subsystem or pathway that their identifiers have in BiGG, VMH, KEGG or MetaCyc, so a group may be only a fragment of its pathway.

- ATP + D-Ribose ⇌ ADP + H+ + ribose-5-phosphate in the cytosol. ATP:D-ribose 5-phosphotransferase (EC 2.7.1.15), encoded by 1423714_._3_._peg_._1787 or 1423714_._3_._peg_._1788.
- ATP + ribose-5-phosphate ⇌ AMP + H+ + PRPP in the cytosol. ATP:D-ribose-5-phosphate diphosphotransferase (EC 2.7.6.1), encoded by 1423714_._3_._peg_._1344 or 1423714_._3_._peg_._2265.
- Glyceraldehyde3-phosphate + Sedoheptulose7-phosphate ⇌ ribose-5-phosphate + D-Xylulose5-phosphate in the cytosol. Sedoheptulose-7-phosphate:D-glyceraldehyde-3-phosphate glycolaldehyde transferase (EC 2.2.1.1), encoded by 1423714_._3_._peg_._1979.
- Ribose 1-phosphate ⇌ ribose-5-phosphate in the cytosol. D-Ribose 1,5-phosphomutase (EC 5.4.2.2, 5.4.2.7), encoded by 1423714_._3_._peg_._1531.
- D-Ribulose5-phosphate ⇌ D-Xylulose5-phosphate in the cytosol. D-Ribulose-5-phosphate 3-epimerase (EC 5.1.3.1), encoded by 1423714_._3_._peg_._498.
- Phosphate + D-Xylulose5-phosphate → H2O + Glyceraldehyde3-phosphate + Acetylphosphate in the cytosol. D-Xylulose 5-phosphate D-glyceraldehyde-3-phosphate-lyase (adding phosphate; acetyl-phosphate-forming) (EC 4.1.2.22, 4.1.2.9), encoded by 1423714_._3_._peg_._2624 or 1423714_._3_._peg_._2625.
- Glyceraldehyde3-phosphate + Sedoheptulose7-phosphate ⇌ D-fructose-6-phosphate + D-Erythrose4-phosphate in the cytosol. sedoheptulose-7-phosphate:D-glyceraldehyde-3-phosphate glyceronetransferase (EC 2.2.1.2), encoded by 1423714_._3_._peg_._1980 or 1423714_._3_._peg_._1981.
- deoxyribose-5-phosphate ⇌ Acetaldehyde + Glyceraldehyde3-phosphate in the cytosol. 2-deoxy-D-ribose-5-phosphate acetaldehyde-lyase (D-glyceraldehyde-3-phosphate-forming) (EC 4.1.2.4), encoded by 1423714_._3_._peg_._2456 or 1423714_._3_._peg_._2457 or 1423714_._3_._peg_._2458.
- ATP + 2-keto-3-deoxygluconate ⇌ ADP + H+ + 2-Keto-3-deoxy-6-phosphogluconate in the cytosol. ATP:2-dehydro-3-deoxy-D-gluconate 6-phosphotransferase (EC 2.7.1.178, 2.7.1.45), encoded by 1423714_._3_._peg_._1495 or 1423714_._3_._peg_._1496 or 1423714_._3_._peg_._2548.
- ADP + H+ + deoxyribose-5-phosphate ⇌ ATP + Thyminose in the cytosol. Deoxyribokinase (EC 2.7.1.15), encoded by 1423714_._3_._peg_._1787 or 1423714_._3_._peg_._1788.
- ATP + GLCN ⇌ ADP + H+ + 6-Phospho-D-gluconate in the cytosol. ATP:D-Gluconate 6-phosphotransferase (EC 2.7.1.12), encoded by 1423714_._3_._peg_._125 or 1423714_._3_._peg_._125.
- NADP + 6-Phospho-D-gluconate → NADPH + CO2 + D-Ribulose5-phosphate in the cytosol. 6-Phospho-D-gluconate:NADP+ 2-oxidoreductase (decarboxylating) (EC 1.1.1.351, 1.1.1.44), encoded by 1423714_._3_._peg_._690.
- NADP + beta-D-Glucose 6-phosphate ⇌ NADPH + H+ + 6-phospho-D-glucono-1-5-lactone in the cytosol. beta-D-Glucose-6-phosphate:NADP+ 1-oxoreductase (EC 1.1.1.49), encoded by 1423714_._3_._peg_._51 or 1423714_._3_._peg_._52.
- H2O + 6-phospho-D-glucono-1-5-lactone → H+ + 6-Phospho-D-gluconate in the cytosol. 6-Phospho-D-glucono-1,5-lactone lactonohydrolase (EC 3.1.1.31), encoded by 1423714_._3_._peg_._1420.

Genes: 1423714_._3_._peg_._1787, 1423714_._3_._peg_._1788, 1423714_._3_._peg_._1495, 1423714_._3_._peg_._1496, 1423714_._3_._peg_._2548, 1423714_._3_._peg_._498, 1423714_._3_._peg_._1420, 1423714_._3_._peg_._1980, 1423714_._3_._peg_._1981, 1423714_._3_._peg_._2456, 1423714_._3_._peg_._2457, 1423714_._3_._peg_._2458, 1423714_._3_._peg_._1344, 1423714_._3_._peg_._2265, 1423714_._3_._peg_._690, 1423714_._3_._peg_._2624, 1423714_._3_._peg_._2625, 1423714_._3_._peg_._1979, 1423714_._3_._peg_._125, 1423714_._3_._peg_._51, 1423714_._3_._peg_._52, 1423714_._3_._peg_._1531